Peptidoglycan biosynthesis in an organism or community that the file does not name
Subsystem of bin27_SPAdes_re-assembly_contigs.fa_assembly.RAST.mdl (vicru93/Community-scale-metabolic-modelling-in-AD), a genome-scale metabolic model of an organism or community that the file does not name. It holds 3 reactions and 6 genes.
The model file names no subsystems; reactions are grouped by the subsystem or pathway that their identifiers have in BiGG, VMH, KEGG or MetaCyc, so a group may be only a fragment of its pathway.

reaction | equation | compartment | EC | gene rule | PMID
rxn03407_c0: Undecaprenyl-diphospho-N-acetylmuramoyl-(N-acetylglucosamine)-L-alanyl-gamma-D-glutamyl-L-lysyl-D-alanyl-D-alanine:ammonia ligase (ADP-forming) | ATP + NH3 + Undecaprenyl-diphospho-N-acetylmuramoyl-(N-acetylglucosamine)-L-alanyl-gamma-D-glutamyl-L-lysyl-D-alanyl-D-alanine -> ADP + Phosphate + H+ + Undecaprenyl-diphospho-N-acetylmuramoyl-(N-acetylglucosamine)-L-alanyl-D-isoglutaminyl-L-lysyl-D-alanyl-D-alanine | cytosol | 6.3.5.- | bin27_SPAdes_re-assembly_contigs.fa_assembly.RAST.CDS.2561 and bin27_SPAdes_re-assembly_contigs.fa_assembly.RAST.CDS.93 and bin27_SPAdes_re-assembly_contigs.fa_assembly.RAST.CDS.93_mRNA and bin27_SPAdes_re-assembly_contigs.fa_assembly.RAST.CDS.2561_mRNA | -
rxn03409_c0: Undecaprenyl-diphospho-N-acetylmuramoyl-(N-acetylglucosamine)- | ATP + NH3 + Undecaprenyl-diphospho-N-acetylmuramoyl--N-acetylglucosamine-L-ala-D-glu-meso-2-6-diaminopimeloyl-D-ala-D-ala -> ADP + Phosphate + H+ + Undecaprenyl-diphospho-N-acetylmuramoyl-(N-acetylglucosamine)-L-alanyl-D-glutaminyl-meso-2,6-diaminopimeloyl-D-alanyl-D-alanine | cytosol | 6.3.1.2 | bin27_SPAdes_re-assembly_contigs.fa_assembly.RAST.CDS.2561 and bin27_SPAdes_re-assembly_contigs.fa_assembly.RAST.CDS.93 and bin27_SPAdes_re-assembly_contigs.fa_assembly.RAST.CDS.93_mRNA and bin27_SPAdes_re-assembly_contigs.fa_assembly.RAST.CDS.2561_mRNA | -
rxn03901_c0: Undecaprenyl-diphosphate phosphohydrolase | H2O + Bactoprenyl diphosphate -> Phosphate + 2 H+ + Undecaprenylphosphate | cytosol | 3.6.1.27 | bin27_SPAdes_re-assembly_contigs.fa_assembly.RAST.CDS.77 and bin27_SPAdes_re-assembly_contigs.fa_assembly.RAST.CDS.77_mRNA | -